Miscellaneous in Escherichia coli H494
Subsystem of AGORA2 Escherichia coli H494, a genome-scale metabolic model of Escherichia coli H494, version 2.01. It holds 15 reactions and 30 genes.

1. ADP:alpha-D-aldose-1-phosphate adenylyltransferase (AAPAT)
   ADP + beta-L-Aldose 1-phosphate <-> ADP-aldose + hydrogenphosphate  (cytosol)
   Genes: WP_001090393.1

2. Amide hydrolase (AMDH)
   Amide + Water <-> R total + Ammonium  (cytosol)
   Genes: WP_001389399.1 or ESQG_RS00465

3. cyclic 2,3-diphosphoglycerate synthase (CSDPGS)
   2,3-bisphosphonato-D-glycerate(5-) + ATP + proton <-> ADP + Cyclic 2,3-bisphospho-D-glycerate + hydrogenphosphate  (cytosol)
   Genes: WP_001219242.1 or ESQG_RS10935

4. D-Glyceraldehyde 3-phosphate phosphatase (GLYALDPP)
   L-arginine + Glyceraldehyde 3-phosphate <-> proton + L-N2-(2-Carboxyethyl)arginine + hydrogenphosphate  (cytosol)
   Genes: WP_000357259.1 or ESQG_RS08645

5. Carboxylic Acid Dissociation (H2CO3D), EC 4.2.1.1
   Carbon dioxide + Water <-> proton + Bicarbonate  (cytosol)
   Genes: ESQG_RS08235 or WP_000658652.1 or WP_000651599.1 or ESQG_RS17705

6. Peptidylproline Cis-Trans-Isomerase (HMR_9492), EC 5.2.1.8
   Peptidylproline-(Omega=0) <-> Peptidylproline-(Omega=180)  (cytosol)
   Genes: WP_000861334.1

7. Aminoacyl-tRNA Aminoacylhydrolase (HMR_9522), EC 3.1.1.29
   N-Substituted-Aminoacyl-tRNA + Water -> N-Substituted-Amino-Acid + tRNA  (cytosol)
   Genes: ESQG_RS01100

8. S-Adenosyl-L-Methionine:2- (3-Carboxy-3-Aminopropyl)-L-Histidine Methyltransferase (HMR_9549), EC 2.1.1.98
   Peptide-2-[3-Carboxy-3-(Methylammonio)Propyl]-L-Histidine + S-Adenosyl-L-homocysteine + proton <-> Peptide-2-(3-Carboxy-3-Aminopropyl)-L-Histidine + S-Adenosyl-L-methionine  (cytosol)
   Genes: WP_000068701.1

9. alcohol:NAD+ oxidoreductase (OHNADOR)
   2-Hydroxymethylnaphthalene + Nicotinamide adenine dinucleotide <-> 2-Naphthaldehyde + proton + Nicotinamide adenine dinucleotide - reduced  (cytosol)
   Genes: ESQG_RS18900 or ESQG_RS13915 or ESQG_RS05030 or WP_001058802.1 or ESQG_RS04905 or WP_050542807.1 or WP_000737352.1 or ESQG_RS16540 or WP_001389176.1

10. alcohol:NAD+ oxidoreductase (OHOR)
   1-Hydroxymethylnaphthalene + Nicotinamide adenine dinucleotide <-> 1-Naphthaldehyde + proton + Nicotinamide adenine dinucleotide - reduced  (cytosol)
   Genes: ESQG_RS18900 or ESQG_RS13915 or ESQG_RS05030 or WP_001058802.1 or ESQG_RS04905 or WP_050542807.1 or WP_000737352.1 or ESQG_RS16540 or WP_001389176.1

11. NAD+:peptide-diphthamide N-(ADP-D-ribosyl)transferase (PDT)
   Nicotinamide adenine dinucleotide + Peptide diphthamide <-> proton + Nicotinamide + Peptide N-(ADP-D-ribosyl)diphthamide  (cytosol)
   Genes: WP_000477808.1 or ESQG_RS17010

12. primary_alcohol:NAD+ oxidoreductase (POHNADOR)
   Primary alcohol + Nicotinamide adenine dinucleotide <-> Aldehyde + proton + Nicotinamide adenine dinucleotide - reduced  (cytosol)
   Genes: WP_050542807.1 or ESQG_RS04905 or WP_000737352.1 or WP_001389176.1 or ESQG_RS16540 or ESQG_RS18900 or ESQG_RS13915 or WP_001058802.1 or ESQG_RS05030

13. [Acetyl-CoA carboxylase] phosphate phosphohydrolase (PPH)
   [Acetyl-CoA carboxylase] phosphate + Water <-> [Acetyl-CoA carboxylase] + proton + hydrogenphosphate  (cytosol)
   Genes: WP_000482901.1 or WP_000057871.1

14. Peroxidase (Multiple Substrates) (PRDX), EC 1.11.1.21, 1.11.1.6, 1.11.1.7
   Hydrogen peroxide + methanol -> formaldehyde + 2 Water  (cytosol)
   Genes: (ESQG_RS00395 or ESQG_RS19505) or (WP_001199180.1 or ESQG_RS00395)

15. Secondary_alcohol:NAD+ oxidoreductase (SOHOR)
   Secondary alcohol + Nicotinamide adenine dinucleotide <-> proton + Ketone + Nicotinamide adenine dinucleotide - reduced  (cytosol)
   Genes: ESQG_RS13915 or ESQG_RS05030 or WP_001058802.1 or ESQG_RS18900 or WP_000737352.1 or ESQG_RS16540 or WP_001389176.1 or ESQG_RS04905 or WP_050542807.1